De Novo Triacylglycerol Biosynthesis TG(18:2(9Z,12Z)/20:3(8Z,11Z,14Z)/22:5(7Z,10Z,13Z,16Z,19Z)) (SMP0033273, PW034175)

Organism: Homo sapiens
Category: Metabolic

Description
A triglyceride (TG, triacylglycerol, TAG, or triacylglyceride) is an ester derived from glycerol and three fatty acids. Triglycerides are the main constituents of body fat in humans and other animals, as well as vegetable fat. They are also present in the blood to enable the bidirectional transference of adipose fat and blood glucose from the liver, and are a major component of human skin oils. (Wikipedia) De novo biosynthesis of triglycerides is also known as the phosphatidic acid pathway, and it is mainly associated with the liver and adipose tissue. All membrane-localized enzymes are coloured dark green in the image. First, dihydroxyacetone phosphate (or glycerone phosphate) from glycolysis is used by the cytosolic enzyme glycerol-3-phosphate dehydrogenase [NAD(+)] to synthesize sn-glycerol 3-phosphate. Second, the mitochondrial outer membrane enzyme glycerol-3-phosphate acyltransferase esterifies an acyl-group to the sn-1 position of sn-glycerol 3-phosphate to form 1-acyl-sn-glycerol 3-phosphate (lysophosphatidic acid or LPA). The next three steps are localized to the endoplasmic reticulum membrane. The enzyme 1-acyl-sn-glycerol-3-phosphate acyltransferase converts LPA into phosphatidic acid (1,2-diacyl-sn-glycerol 3-phosphate) by esterifying an acyl-group to the sn-2 position of the glycerol backbone. Next, magnesium-dependent phosphatidate phosphatase catalyzes the conversion of phosphatidic acid into diacylglycerol. Last, the enzyme diacylglycerol O-acyltransferase synthesizes triacylglycerol from diacylglycerol and a fatty acyl-CoA.

Reactions
1. NADH + Dihydroxyacetone phosphate + Hydrogen Ion => NAD + Glycerol 3-phosphate; enzyme: Glycerol-3-phosphate dehydrogenase [NAD(+)], cytoplasmic (GPD1)
2. Linoleoyl-CoA + Glycerol 3-phosphate => Coenzyme A + LPA(18:2(9Z,12Z)/0:0); enzyme: Glycerol-3-phosphate acyltransferase 1, mitochondrial (GPAM)
3. LPA(18:2(9Z,12Z)/0:0) + Dihomo-gamma-Linolenoyl-CoA => Coenzyme A + PA(18:2(9Z,12Z)/20:3(8Z,11Z,14Z)); enzyme: 1-acyl-sn-glycerol-3-phosphate acyltransferase alpha (AGPAT1)
4. Water + PA(18:2(9Z,12Z)/20:3(8Z,11Z,14Z)) => DG(18:2(9Z,12Z)/20:3(8Z,11Z,14Z)/0:0) + Phosphate; enzyme: Phosphatidate phosphatase LPIN1 (LPIN1)
5. Clupanodonoyl-CoA + DG(18:2(9Z,12Z)/20:3(8Z,11Z,14Z)/0:0) => Coenzyme A + TG(18:2(9Z,12Z)/20:3(8Z,11Z,14Z)/22:5(7Z,10Z,13Z,16Z,19Z)); enzyme: Diacylglycerol O-acyltransferase 1 (DGAT1)

Linked pathways
Glycolysis via Dihydroxyacetone phosphate

Proteins
Glycerol-3-phosphate acyltransferase 1, mitochondrial (GPAM, Q9HCL2); Glycerol-3-phosphate dehydrogenase [NAD(+)], cytoplasmic (GPD1, P21695); 1-acyl-sn-glycerol-3-phosphate acyltransferase alpha (AGPAT1, Q99943); Diacylglycerol O-acyltransferase 1 (DGAT1, O75907); Phosphatidate phosphatase LPIN1 (LPIN1, Q14693)

Metabolites
Clupanodonoyl-CoA; Coenzyme A; DG(18:2(9Z,12Z)/20:3(8Z,11Z,14Z)/0:0); Dihomo-gamma-Linolenoyl-CoA; Dihydroxyacetone phosphate; Glycerol 3-phosphate; Hydrogen Ion; LPA(18:2(9Z,12Z)/0:0); Linoleoyl-CoA; NAD; NADH; PA(18:2(9Z,12Z)/20:3(8Z,11Z,14Z)); Phosphate; TG(18:2(9Z,12Z)/20:3(8Z,11Z,14Z)/22:5(7Z,10Z,13Z,16Z,19Z)); Water

References
PMID 18238778, PMID 21873652, PMID 16214399, PMID 8944226, PMID 24549054, PMID 7772607, PMID 14702039, PMID 17974005